bin_169 (David-Lee86/min-com-choc): pyridoxal 5'-phosphate biosynthesis I
Organism: an organism or community that the file does not name
7 reactions and 9 genes.

1. RXN-13179
   4-phosphooxy-L-threonine + NAD+ → 3-amino-1-hydroxyacetone 1-phosphate + CO2 + NADH  (cytosol)
   Genes: bin_169_contig20_46933_47925_+

2. pyridoxine 5'-phosphate synthase
   1-deoxy-D-xylulose 5-phosphate + 3-amino-1-hydroxyacetone 1-phosphate → H+ + pyridoxine 5'-phosphate + phosphate + 2 H2O  (cytosol)
   Genes: bin_169_contig57_92883_93614_+

3. Pyridoxine 5-phosphate:oxygen oxidoreductase (deaminating)
   dioxygen + pyridoxine 5'-phosphate → hydrogen peroxide + pyridoxal 5'-phosphate  (cytosol)
   Genes: (bin_169_contig8_28933_29580_-) or (bin_169_contig15_40654_41190_+)

4. 3-O-phospho-L-serine:2-oxoglutarate aminotransferase
   4-phosphooxy-L-threonine + 2-oxoglutarate ⇌ (3R)-3-hydroxy-2-oxo-4 phosphooxybutanoate + L-glutamate  (cytosol)
   Genes: bin_169_contig72_22994_23860_+

5. D-erythrose 4-phosphate:NAD+ oxidoreductase
   D-erythrose 4-phosphate + NAD+ + H2O → 4-phospho-D-erythronate + NADH + 2 H+  (cytosol)
   Genes: bin_169_contig53_84981_86000_-

6. 4-phospho-D-erythronate:NAD+ 2-oxidoreductase
   4-phospho-D-erythronate + NAD+ → H+ + (3R)-3-hydroxy-2-oxo-4 phosphooxybutanoate + NADH  (cytosol)
   Genes: (bin_169_contig67_34494_35126_-) or (bin_169_contig67_35198_35617_-)

7. 1-Deoxy-D-xylulose-5-phosphate pyruvate-lyase (carboxylating)
   H+ + pyruvate + D-glyceraldehyde 3-phosphate → 1-deoxy-D-xylulose 5-phosphate + CO2  (cytosol)
   Genes: bin_169_contig23_18428_20293_+